One subsystem of Core_model_1_0_0_alpha (Subasree514/Flux_Simulations), a genome-scale metabolic model of an organism or community that the file does not name: 6 reactions.

1. ANTHRANSYN-RXN:Anthranilate synthase, EC 4.1.3.27
   Chorismate + L-Glutamine <-> H+ + Anthranilate + Pyruvate + L-Glutamate  (plastid)

2. PRTRANS-RXN:Anthranilate phosphoribosyltransferase, EC 2.4.2.18
   PPi + N-5-PHOSPHORIBOSYL-ANTHRANILATE <-> Anthranilate + PRPP  (plastid)

3. PRAISOM-RXN:Phosphoribosylanthranilate isomerase, EC 5.3.1.24
   N-5-PHOSPHORIBOSYL-ANTHRANILATE -> CARBOXYPHENYLAMINO-DEOXYRIBULOSE-P  (plastid)

4. IGPSYN-RXN:NIL, EC 4.1.1.48
   CARBOXYPHENYLAMINO-DEOXYRIBULOSE-P + H+ -> H2O + CARBON-DIOXIDE + INDOLE-3-GLYCEROL-P  (plastid)

5. RXN0-2381:NIL, EC 4.1.2.-
   INDOLE-3-GLYCEROL-P <-> Glyceraldehyde3-phosphate + indol  (plastid)

6. RXN0-2382:NIL, EC 4.2.1.20
   indol + L-Serine -> L-Tryptophan + H2O  (plastid)

Subsystem: tryptophanbiosynthesis